Nitrogen metabolism in Streptococcus suis (strain P1/7)
Subsystem of Path2Models BMID000000141816, a genome-scale metabolic model of Streptococcus suis (strain P1/7). It holds 8 reactions and 9 genes.
The model assigns no subsystems; reactions are grouped by the KEGG pathway of their KEGG reaction, so a group may be only a fragment of its pathway. Arrows are two-way because the pipeline did not curate directions.

reaction | equation | compartment | EC | gene rule | PMID
MNXR32767_i: L-Glutamate:ammonia ligase (ADP-forming) | H(+) + L-glutamine zwitterion + ADP + phosphate ⇌ NH4(+) + ATP + L-glutamate | intracellular | 6.3.1.2 | SSU0157 or MetaCyc_GJDS_189_MONOMER | -
MNXR33333_i: L-Glutamate:NADP+ oxidoreductase (deaminating) | H2O + NADP(+) + L-glutamate ⇌ H(+) + NH4(+) + 2-oxoglutarate + NADPH | intracellular | 1.4.1.13, 1.4.1.2, 1.4.1.3, 1.4.1.4 | SSU0234 or MetaCyc_GJDS_269_MONOMER | -
MNXR32818_i: L-glutamate:NAD+ oxidoreductase (deaminating) | H2O + NAD(+) + L-glutamate ⇌ H(+) + NADH(2-) + NH4(+) + 2-oxoglutarate | intracellular | 1.4.1.2, 1.4.1.3, 1.4.1.4 | SSU0234 | -
MNXR31608_i: L-glutamate:NAD+ oxidoreductase (transaminating) | H(+) + NADH(2-) + 2-oxoglutarate + L-glutamine zwitterion ⇌ NAD(+) + 2 L-glutamate | intracellular | 1.4.1.14 | SSU0234 | -
MNXR31609_i: L-Glutamate:NADP+ oxidoreductase (transaminating) | H(+) + 2-oxoglutarate + L-glutamine zwitterion + NADPH ⇌ NADP(+) + 2 L-glutamate | intracellular | 1.4.1.13 | SSU0234 | -
MNXR6370_i: Carbon-dioxide:ammonia ligase (ADP-forming,carbamate-phosphorylating) | 3 H(+) + carbamoyl phosphate(2-) + 2 ADP + phosphate ⇌ CO(2) + NH4(+) + H2O + 2 ATP | intracellular | 6.3.4.16 | SSU0583 or MetaCyc_GJDS_790_MONOMER or MetaCyc_GJDS_791_MONOMER | -
MNXR2856_i: carbonate hydro-lyase (carbon-dioxide-forming) | H(+) + bicarbonate ⇌ CO(2) + H2O | intracellular | 1.6.5.4, 4.2.1.1 | SSU1820 or MetaCyc_GJDS_1871_MONOMER | -
MNXR5992_i: ATP:carbamate phosphotransferase | ATP + carbamate ⇌ carbamoyl phosphate(2-) + ADP | intracellular | 2.7.2.2, 6.3.4.16 | SSU0583 | -